One subsystem of 1962403.0 (lanl/friendlyNets), a genome-scale metabolic model of Novosphingobium sp. PC22D: 19 reactions and 17 genes.
The model file names no subsystems; reactions are grouped by the subsystem or pathway that their identifiers have in BiGG, VMH, KEGG or MetaCyc, so a group may be only a fragment of its pathway.

1. ATP:shikimate 3-phosphotransferase, EC 2.7.1.71
   Shikimate + ATP -> 3-phosphoshikimate + ADP + H+  (cytosol)
   Genes: WP_240530193.1

2. Phosphoenolpyruvate:3-phosphoshikimate 5-O-(1-carboxyvinyl)-transferase, EC 2.5.1.19
   Phosphoenolpyruvate + 3-phosphoshikimate <-> Phosphate + 5-O--1-Carboxyvinyl-3-phosphoshikimate  (cytosol)
   Genes: WP_098105277.1 or WP_098104928.1

3. 5-O-(1-Carboxyvinyl)-3-phosphoshikimate phosphate-lyase (chorismate-forming), EC 4.2.3.5
   5-O--1-Carboxyvinyl-3-phosphoshikimate -> Phosphate + Chorismate  (cytosol)
   Genes: WP_098105579.1

4. Chorismate pyruvate-lyase (amino-accepting), EC 4.1.3.27
   Chorismate + L-Glutamine -> Anthranilate + Pyruvate + L-Glutamate + H+  (cytosol)
   Genes: WP_098105251.1 and WP_098105250.1

5. N-(5-Phospho-D-ribosyl)anthranilate:pyrophosphate phosphoribosyl-transferase, EC 2.4.2.18
   Anthranilate + PRPP -> PPi + H+ + N-5-phosphoribosyl-anthranilate  (cytosol)
   Genes: WP_098105249.1

6. N-(5-Phospho-beta-D-ribosyl)anthranilate ketol-isomerase, EC 5.3.1.24
   N-5-phosphoribosyl-anthranilate <-> 1-(2-carboxyphenylamino)-1-deoxyribulose 5-phosphate  (cytosol)
   Genes: WP_098105017.1

7. 1-(2-Carboxyphenylamino)-1-deoxy-D-ribulose-5-phosphate carboxy-lyase(cyclizing), EC 4.1.1.48
   H+ + 1-(2-carboxyphenylamino)-1-deoxyribulose 5-phosphate -> H2O + CO2 + Indoleglycerol phosphate  (cytosol)
   Genes: WP_098105301.1

8. (1S,2R)-1-C-(indol-3-yl)glycerol 3-phosphate D-glyceraldehyde-3-phosphate-lyase, EC 4.1.2.8, 4.2.1.20
   Indoleglycerol phosphate <-> Glyceraldehyde3-phosphate + indol  (cytosol)
   Genes: WP_098105015.1 and WP_098105014.1

9. L-serine hydro-lyase (adding indole; L-tryptophan-forming), EC 4.2.1.122, 4.2.1.20
   L-Serine + indol -> L-Tryptophan + H2O  (cytosol)
   Genes: WP_098105015.1 and WP_098105014.1

10. Chorismate pyruvatemutase, EC 5.4.99.5
   Chorismate -> Prephenate  (cytosol)
   Genes: WP_098107664.1 or WP_098108544.1

11. Prephenate:NAD+ oxidoreductase(decarboxylating), EC 1.3.1.12
   Prephenate + NAD -> p-hydroxyphenylpyruvate + NADH + CO2  (cytosol)
   Genes: WP_098105277.1 or WP_098104928.1

12. Prephenate:NADP+ oxidoreductase(decarboxylating), EC 1.3.1.13
   NADP + Prephenate -> NADPH + CO2 + p-hydroxyphenylpyruvate  (cytosol)
   Genes: WP_098104928.1

13. prephenate hydro-lyase (decarboxylating; phenylpyruvate-forming), EC 4.2.1.51, 4.2.1.91
   H+ + Prephenate -> H2O + CO2 + Phenylpyruvate  (cytosol)
   Genes: WP_098107664.1 or WP_098108544.1

14. chorismate pyruvate-lyase (amino-accepting; anthranilate-forming), EC 4.1.3.27
   NH3 + Chorismate -> H2O + Pyruvate + H+ + Anthranilate  (cytosol)
   Genes: WP_098105251.1 and WP_098105250.1

15. Shikimate:NADP+ 3-oxidoreductase, EC 1.1.1.25, 1.1.1.282
   NADP + Shikimate <-> 3-Dehydroshikimate + NADPH + H+  (cytosol)
   Genes: WP_098106610.1

16. Phosphoenolpyruvate:D-erythrose-4-phosphate C-(1-carboxyvinyl)transferase (phosphate hydrolysing, 2-carboxy-2-oxoethyl-forming), EC 2.5.1.54, 4.1.2.15
   H2O + Phosphoenolpyruvate + D-Erythrose4-phosphate -> Phosphate + DAHP  (cytosol)
   Genes: WP_098104445.1

17. 2-Dehydro-3-deoxy-D-arabino-heptonate 7-phosphate phosphate-lyase (cyclyzing), EC 4.2.3.4
   DAHP -> 5-Dehydroquinate + Phosphate  (cytosol)
   Genes: WP_098107726.1

18. 3-Dehydroquinate hydro-lyase, EC 4.2.1.10
   5-Dehydroquinate -> H2O + 3-Dehydroshikimate  (cytosol)
   Genes: WP_098108815.1

19. L-arogenate:NAD+ oxidoreductase, EC 1.3.1.43, 1.3.1.79
   Pretyrosine + NAD -> NADH + CO2 + L-Tyrosine  (cytosol)
   Genes: WP_098104928.1

Subsystem: Phenylalanine, tyrosine and tryptophan biosynthesis